Transport, periplasmatic in Acinetobacter baumannii UMB001 (part 2 of 2)
Subsystem of AGORA2 Acinetobacter baumannii UMB001, a genome-scale metabolic model of Acinetobacter baumannii UMB001, version 2.01. It holds 305 reactions.

reaction | equation | compartment | EC | gene rule | PMID
GLYPROtex: Glycylproline diffusion extracellular to periplasm | Glycylproline [extracellular space] ⇌ Glycylproline [periplasm] | several | - | - | -
GLYPROabcpp: Glycyl-L-proline transport via ABC system, periplasmatic | ATP [cytosol] + Glycylproline [periplasm] + H2O [cytosol] → ADP [cytosol] + Glycylproline [cytosol] + H+ [cytosol] + phosphate [cytosol] | several | - | - | -
GLYTYRtex: Glycyl-L-tyrosine diffusion extracellular to periplasm | Glycyl-L-tyrosine [extracellular space] ⇌ Glycyl-L-tyrosine [periplasm] | several | - | - | -
GLYTYRabcpp: Glycyl-L-tyrosine transport via ABC system, periplasmatic | ATP [cytosol] + Glycyl-L-tyrosine [periplasm] + H2O [cytosol] → ADP [cytosol] + Glycyl-L-tyrosine [cytosol] + H+ [cytosol] + phosphate [cytosol] | several | - | - | -
GLYtex: Glycine diffusion extracellular to periplasm | Glycine [extracellular space] ⇌ Glycine [periplasm] | several | - | - | -
GLYt2rpp: Glycine Reversible Transport via Proton Symport, periplasmatic | Glycine [periplasm] + H+ [periplasm] ⇌ Glycine [cytosol] + H+ [cytosol] | several | - | - | -
H2Otex: Water diffusion extracellular to periplasm | H2O [extracellular space] ⇌ H2O [periplasm] | several | - | - | -
H2Otpp: H2O Transport via Diffusion, periplasmatic | H2O [periplasm] ⇌ H2O [cytosol] | several | - | - | -
HC00319tex: Malonate diffusion extracellular to periplasm | Malonate [extracellular space] ⇌ Malonate [periplasm] | several | - | - | -
MALNtpp: Transport of malonate [extraorganism-cytosol](secondary symport), periplasmatic | Malonate [periplasm] + Sodium [periplasm] ⇌ Malonate [cytosol] + Sodium [cytosol] | several | - | - | -
HDCAtex: Hexadecanoate (n-C16:0) diffusion extracellular to periplasm | Hexadecanoate (n-C16:0) [extracellular space] ⇌ Hexadecanoate (n-C16:0) [periplasm] | several | - | - | -
HDCAt2pp: Hexadecanoate transport via proton symport, periplasmatic | H+ [periplasm] + Hexadecanoate (n-C16:0) [periplasm] → H+ [cytosol] + Hexadecanoate (n-C16:0) [cytosol] | several | - | - | -
HEXStex: hexanesulfonate diffusion extracellular to periplasm | hexanesulfonate [extracellular space] ⇌ hexanesulfonate [periplasm] | several | - | - | -
HEXSabcpp: hexanesulfonate transport via ABC system, periplasmatic | ATP [cytosol] + H2O [cytosol] + hexanesulfonate [periplasm] → ADP [cytosol] + H+ [cytosol] + hexanesulfonate [cytosol] + phosphate [cytosol] | several | - | - | -
HG2abcpp: Mercury (Hg+2) ABC transporter, periplasmatic | ATP [cytosol] + H2O [cytosol] + Hg2+ [cytosol] → ADP [cytosol] + H+ [cytosol] + Hg2+ [periplasm] + phosphate [cytosol] | several | - | - | -
HG2tex: Hg2+ diffusion extracellular to periplasm | Hg2+ [extracellular space] ⇌ Hg2+ [periplasm] | several | - | - | -
HIS_Ltex: L-histidine diffusion extracellular to periplasm | L-histidine [extracellular space] ⇌ L-histidine [periplasm] | several | - | - | -
HISCAT1pp: Transport of L-Histidine by Y+ Transporter, periplasmatic | L-histidine [cytosol] ⇌ L-histidine [periplasm] | several | - | - | -
HISabcpp: L-histidine transport via ABC system, periplasmatic | ATP [cytosol] + H2O [cytosol] + L-histidine [periplasm] → ADP [cytosol] + H+ [cytosol] + L-histidine [cytosol] + phosphate [cytosol] | several | 3.6.3.21 | - | -
HISt2pp: L histidine transport in via proton symport, periplasmatic | H+ [periplasm] + L-histidine [periplasm] → H+ [cytosol] + L-histidine [cytosol] | several | - | - | -
HXANtex: Hypoxanthine diffusion extracellular to periplasm | Hypoxanthine [extracellular space] ⇌ Hypoxanthine [periplasm] | several | - | - | -
HYXNtpp: Hypoxanthine Transport, periplasmatic | Hypoxanthine [periplasm] ⇌ Hypoxanthine [cytosol] | several | - | - | -
Htex: proton diffusion extracellular to periplasm | H+ [extracellular space] ⇌ H+ [periplasm] | several | - | - | -
ILE_Ltex: L-isoleucine diffusion extracellular to periplasm | L-isoleucine [extracellular space] ⇌ L-isoleucine [periplasm] | several | - | - | -
ILEt2rpp: L-isoleucine reversible transport via proton symport, periplasmatic | H+ [periplasm] + L-isoleucine [periplasm] ⇌ H+ [cytosol] + L-isoleucine [cytosol] | several | - | - | -
ISETACtex: Isethionic acid diffusion extracellular to periplasm | Isethionic acid [extracellular space] ⇌ Isethionic acid [periplasm] | several | - | - | -
ISETACabcpp: isethionate transport via ABC system, periplasmatic | ATP [cytosol] + H2O [cytosol] + Isethionic acid [periplasm] → ADP [cytosol] + H+ [cytosol] + Isethionic acid [cytosol] + phosphate [cytosol] | several | - | - | -
LAC_Dtex: D-lactate diffusion extracellular to periplasm | D-lactate [extracellular space] ⇌ D-lactate [periplasm] | several | - | - | -
D_LACt2pp: D-Lactate Transport via Proton Symport, periplasmatic | H+ [periplasm] + D-lactate [periplasm] ⇌ H+ [cytosol] + D-lactate [cytosol] | several | - | - | -
LAC_Ltex: L-lactate diffusion extracellular to periplasm | L-lactate [extracellular space] ⇌ L-lactate [periplasm] | several | - | - | -
L_LACt2rpp: L-Lactate Reversible Transport via Proton Symport, periplasmatic | H+ [periplasm] + L-lactate [periplasm] ⇌ H+ [cytosol] + L-lactate [cytosol] | several | - | - | -
LCYSTtex: L-cysteate(1-) diffusion extracellular to periplasm | L-cysteate(1-) [extracellular space] ⇌ L-cysteate(1-) [periplasm] | several | - | - | -
LCYSTabcpp: L-cysteate transport via ABC system, periplasmatic | L-cysteate(1-) [periplasm] + ATP [cytosol] + H2O [cytosol] → L-cysteate(1-) [cytosol] + ADP [cytosol] + H+ [cytosol] + phosphate [cytosol] | several | - | - | -
LEU_Ltex: L-leucine diffusion extracellular to periplasm | L-leucine [extracellular space] ⇌ L-leucine [periplasm] | several | - | - | -
LEUt2rpp: L-leucine reversible transport via proton symport, periplasmatic | H+ [periplasm] + L-leucine [periplasm] ⇌ H+ [cytosol] + L-leucine [cytosol] | several | - | - | -
LYS_Ltex: L-lysine diffusion extracellular to periplasm | L-lysine [extracellular space] ⇌ L-lysine [periplasm] | several | - | - | -
LYSt3pp: L-lysine transport out via proton antiport (cytoplasm to extracellular), periplasmatic | H+ [periplasm] + L-lysine [cytosol] → H+ [cytosol] + L-lysine [periplasm] | several | - | - | -
MALTtex: Maltose diffusion extracellular to periplasm | Maltose [extracellular space] ⇌ Maltose [periplasm] | several | - | - | -
MALTptspp: maltose transport via PEP:Pyr PTS, periplasmatic | Maltose [periplasm] + Phosphoenolpyruvate [cytosol] → Maltose 6-phosphate [cytosol] + Pyruvate [cytosol] | several | - | - | -
MAL_Ltex: (S)-malate(2-) diffusion extracellular to periplasm | L-malate [extracellular space] ⇌ L-malate [periplasm] | several | - | - | -
MALt2_2pp: Malate transport via proton symport (2 H), periplasmatic | 2 H+ [periplasm] + L-malate [periplasm] → 2 H+ [cytosol] + L-malate [cytosol] | several | - | - | -
MALt2rpp: L-malate reversible transport via proton symport, periplasmatic | H+ [periplasm] + L-malate [periplasm] ⇌ H+ [cytosol] + L-malate [cytosol] | several | - | - | -
MANtex: D-Mannose diffusion extracellular to periplasm | D-Mannose [extracellular space] ⇌ D-Mannose [periplasm] | several | - | - | -
MANptspp: D-mannose transport via PEP:Pyr PTS, periplasmatic | D-Mannose [periplasm] + Phosphoenolpyruvate [cytosol] → D-Mannose 6-phosphate [cytosol] + Pyruvate [cytosol] | several | - | - | -
MEOHtex: methanol diffusion extracellular to periplasm | methanol [extracellular space] ⇌ methanol [periplasm] | several | - | - | -
MEOHt2pp: Methanol Diffusion, periplasmatic | methanol [periplasm] ⇌ methanol [cytosol] | several | - | - | -
METALAtex: L-methionyl-L-alanine diffusion extracellular to periplasm | L-methionyl-L-alanine [extracellular space] ⇌ L-methionyl-L-alanine [periplasm] | several | - | - | -
METALAabcpp: L-methionyl-L-alanine transport via ABC system, periplasmatic | ATP [cytosol] + H2O [cytosol] + L-methionyl-L-alanine [periplasm] → ADP [cytosol] + H+ [cytosol] + L-methionyl-L-alanine [cytosol] + phosphate [cytosol] | several | - | - | -
METSOX_R_Ltex: L-methionine-R-sulfoxide diffusion extracellular to periplasm | L-methionine-R-sulfoxide [extracellular space] ⇌ L-methionine-R-sulfoxide [periplasm] | several | - | - | -
METSOX2abcpp: L-methionine R-oxide transport via ABC system, periplasmatic | ATP [cytosol] + H2O [cytosol] + L-methionine-R-sulfoxide [periplasm] → ADP [cytosol] + H+ [cytosol] + L-methionine-R-sulfoxide [cytosol] + phosphate [cytosol] | several | - | - | -
METSOX_S_Ltex: L-Methionine Sulfoxide diffusion extracellular to periplasm | L-Methionine Sulfoxide [extracellular space] ⇌ L-Methionine Sulfoxide [periplasm] | several | - | - | -
METSOX1abcpp: L-methionine S-oxide transport via ABC system, periplasmatic | ATP [cytosol] + H2O [cytosol] + L-Methionine Sulfoxide [periplasm] → ADP [cytosol] + H+ [cytosol] + L-Methionine Sulfoxide [cytosol] + phosphate [cytosol] | several | - | - | -
MET_Dtex: D-Methionine diffusion extracellular to periplasm | D-Methionine [extracellular space] ⇌ D-Methionine [periplasm] | several | - | - | -
METDabcpp: D-methionine transport via ABC system, periplasmatic | ATP [cytosol] + H2O [cytosol] + D-Methionine [periplasm] → ADP [cytosol] + H+ [cytosol] + D-Methionine [cytosol] + phosphate [cytosol] | several | - | - | -
MET_Ltex: L-methionine diffusion extracellular to periplasm | L-methionine [extracellular space] ⇌ L-methionine [periplasm] | several | - | - | -
METabcpp: L-methionine transport via ABC system, periplasmatic | ATP [cytosol] + H2O [cytosol] + L-methionine [periplasm] → ADP [cytosol] + H+ [cytosol] + L-methionine [cytosol] + phosphate [cytosol] | several | - | - | -
MG2tex: magnesium diffusion extracellular to periplasm | magnesium [extracellular space] ⇌ magnesium [periplasm] | several | - | - | -
MG2abcpp: magnesium transport via ABC system, periplasmatic | ATP [cytosol] + H2O [cytosol] + magnesium [periplasm] → ADP [cytosol] + H+ [cytosol] + magnesium [cytosol] + phosphate [cytosol] | several | - | - | -
MGt5pp: magnesium transport in/out via permease (no H+), periplasmatic | magnesium [cytosol] ⇌ magnesium [periplasm] | several | - | - | -
MK8tpp: Menaquinone Secretion/ Uptake (Menaquinone 8), periplasmatic | Menaquinone 8 [cytosol] ⇌ Menaquinone 8 [periplasm] | several | - | - | -
MQN8tex: Menaquinone 8 diffusion extracellular to periplasm | Menaquinone 8 [extracellular space] ⇌ Menaquinone 8 [periplasm] | several | - | - | -
MN2tex: Mn2+ diffusion extracellular to periplasm | Mn2+ [extracellular space] ⇌ Mn2+ [periplasm] | several | - | - | -
MNt2pp: manganese transport in via proton symport, periplasmatic | H+ [periplasm] + Mn2+ [periplasm] → H+ [cytosol] + Mn2+ [cytosol] | several | - | - | -
MNLtex: D-Mannitol diffusion extracellular to periplasm | D-Mannitol [extracellular space] ⇌ D-Mannitol [periplasm] | several | - | - | -
MNLptspp: mannitol transport via PEP:Pyr PTS, periplasmatic | D-Mannitol [periplasm] + Phosphoenolpyruvate [cytosol] → D-Mannitol 1-phosphate [cytosol] + Pyruvate [cytosol] | several | - | - | -
MOPStex: 3-(n-Morpholino)Propanesulfonic Acid diffusion extracellular to periplasm | 3-(n-Morpholino)Propanesulfonic Acid [extracellular space] ⇌ 3-(n-Morpholino)Propanesulfonic Acid [periplasm] | several | - | - | -
MOPSabcpp: MOPS transport via ABC system, periplasmatic | ATP [cytosol] + H2O [cytosol] + 3-(n-Morpholino)Propanesulfonic Acid [periplasm] → ADP [cytosol] + H+ [cytosol] + 3-(n-Morpholino)Propanesulfonic Acid [cytosol] + phosphate [cytosol] | several | - | - | -
MSO3tex: methanesulfonate diffusion extracellular to periplasm | methanesulfonate [extracellular space] ⇌ methanesulfonate [periplasm] | several | - | - | -
MSO3abcpp: methanesulfonate transport via ABC system (periplasm), periplasmatic | ATP [cytosol] + H2O [cytosol] + methanesulfonate [periplasm] → ADP [cytosol] + H+ [cytosol] + methanesulfonate [cytosol] + phosphate [cytosol] | several | - | - | -
NA1tex: Sodium diffusion extracellular to periplasm | Sodium [extracellular space] ⇌ Sodium [periplasm] | several | - | - | -
NACtex: Nicotinate diffusion extracellular to periplasm | Nicotinate [extracellular space] ⇌ Nicotinate [periplasm] | several | - | - | -
NACUPpp: Uptake of Nicotinic Acid , periplasmatic | Nicotinate [periplasm] → Nicotinate [cytosol] | several | - | - | -
NCHLPHNCLtex: Nitrosochloramphenicol diffusion extracellular to periplasm | Nitrosochloramphenicol [extracellular space] ⇌ Nitrosochloramphenicol [periplasm] | several | - | - | -
tNCAPpp: Nitrosochloramphenicol transport, reversible, hypothetical reaction, periplasmatic | Nitrosochloramphenicol [periplasm] ⇌ Nitrosochloramphenicol [cytosol] | several | - | - | -
NH4tbpp: Transport of Ammonium ion, periplasmatic | Ammonium [periplasm] ⇌ Ammonium [cytosol] | several | - | - | -
NH4tex: Ammonium diffusion extracellular to periplasm | Ammonium [extracellular space] ⇌ Ammonium [periplasm] | several | - | - | -
NO2tex: Nitrite diffusion extracellular to periplasm | Nitrite [extracellular space] ⇌ Nitrite [periplasm] | several | - | - | -
NO3tex: Nitrate diffusion extracellular to periplasm | Nitrate [extracellular space] ⇌ Nitrate [periplasm] | several | - | - | -
NO3abcpp: nitrate transport via ABC system, periplasmatic | ATP [cytosol] + H2O [cytosol] + Nitrate [periplasm] → ADP [cytosol] + H+ [cytosol] + Nitrate [cytosol] + phosphate [cytosol] | several | 3.6.3.26 | - | -
NO3t2pp: nitrate transport in via proton symport, periplasmatic | H+ [periplasm] + Nitrate [periplasm] → H+ [cytosol] + Nitrate [cytosol] | several | - | - | -
NZPtex: Nitrazepam, Benzalin, Neozepam diffusion extracellular to periplasm | Nitrazepam, Benzalin, Neozepam [extracellular space] ⇌ Nitrazepam, Benzalin, Neozepam [periplasm] | several | - | - | -
tNZPpp: Nitrazepam transport, reversible, hypothetical reaction, periplasmatic | Nitrazepam, Benzalin, Neozepam [periplasm] ⇌ Nitrazepam, Benzalin, Neozepam [cytosol] | several | - | - | -
O2t5ipp: O2 transport in via diffusion, periplasmatic | O2 [periplasm] → O2 [cytosol] | several | - | - | -
O2tex: O2 diffusion extracellular to periplasm | O2 [extracellular space] ⇌ O2 [periplasm] | several | - | - | -
OCDCAtex: octadecanoate (n-C18:0) diffusion extracellular to periplasm | octadecanoate (n-C18:0) [extracellular space] ⇌ octadecanoate (n-C18:0) [periplasm] | several | - | - | -
OCDCAt2pp: Octadecanoate transport via proton symport, periplasmatic | H+ [periplasm] + octadecanoate (n-C18:0) [periplasm] → H+ [cytosol] + octadecanoate (n-C18:0) [cytosol] | several | - | - | -
OXAtepp: Oxalate secretion by diffusion, periplasmatic | oxalate(2-) [cytosol] → oxalate(2-) [periplasm] | several | - | - | -
OXAtex: oxalate(2-) diffusion extracellular to periplasm | oxalate(2-) [extracellular space] ⇌ oxalate(2-) [periplasm] | several | - | - | -
PACtex: phenylacetate diffusion extracellular to periplasm | phenylacetate [extracellular space] ⇌ phenylacetate [periplasm] | several | - | - | -
PACt2rpp: phenylacetate transport in via proton symporter, periplasmatic | H+ [periplasm] + phenylacetate [periplasm] ⇌ H+ [cytosol] + phenylacetate [cytosol] | several | - | - | -
PBtex: Lead diffusion extracellular to periplasm | Lead [extracellular space] ⇌ Lead [periplasm] | several | - | - | -
PBtpp: Lead (Pb+2) ABC transporter, periplasmatic | ATP [cytosol] + H2O [cytosol] + Lead [cytosol] → ADP [cytosol] + H+ [cytosol] + Lead [periplasm] + phosphate [cytosol] | several | - | - | -
PHEMEtex: Protoheme diffusion extracellular to periplasm | Protoheme [extracellular space] ⇌ Protoheme [periplasm] | several | - | - | -
HEMEtipp: Heme transport via ABC system, periplasmatic | ATP [cytosol] + H2O [cytosol] + Protoheme [periplasm] → ADP [cytosol] + H+ [cytosol] + Protoheme [cytosol] + phosphate [cytosol] | several | - | - | -
PHE_Ltex: L-phenylalanine diffusion extracellular to periplasm | L-phenylalanine [extracellular space] ⇌ L-phenylalanine [periplasm] | several | - | - | -
PHEt2pp: L-phenylalanine transport via proton symport, periplasmatic | H+ [periplasm] + L-phenylalanine [periplasm] → H+ [cytosol] + L-phenylalanine [cytosol] | several | - | - | -
PHEtecpp: Transport of L-Phenylalanine  via Diffusion, periplasmatic | L-phenylalanine [periplasm] ⇌ L-phenylalanine [cytosol] | several | - | - | -
PHPYRtex: keto-phenylpyruvate diffusion extracellular to periplasm | keto-phenylpyruvate [extracellular space] ⇌ keto-phenylpyruvate [periplasm] | several | - | - | -
PHPYRt2rpp: Phenylpyruvate transport in via proton symport reversible, periplasmatic | H+ [periplasm] + keto-phenylpyruvate [periplasm] ⇌ H+ [cytosol] + keto-phenylpyruvate [cytosol] | several | - | - | -
PIMEtex: Pimelate diffusion extracellular to periplasm | Pimelate [extracellular space] ⇌ Pimelate [periplasm] | several | - | - | -
PIMEtrpp: pimelate transport via diffusion, reversible, periplasmatic | Pimelate [periplasm] ⇌ Pimelate [cytosol] | several | - | - | -
PIabcpp: phosphate transport via ABC system, periplasmatic | ATP [cytosol] + H2O [cytosol] + phosphate [periplasm] → ADP [cytosol] + H+ [cytosol] + 2 phosphate [cytosol] | several | - | - | -
PIt6bipp: PIt6b irreversible, periplasmatic | H+ [periplasm] + phosphate [periplasm] → H+ [cytosol] + phosphate [cytosol] | several | - | - | -
PIt7irpp: PIt7ir, periplasmatic | 3 Sodium [periplasm] + phosphate [periplasm] → 3 Sodium [cytosol] + phosphate [cytosol] | several | - | - | -
PItex: hydrogenphosphate diffusion extracellular to periplasm | phosphate [extracellular space] ⇌ phosphate [periplasm] | several | - | - | -
PNTO_Rtex: (R)-Pantothenate diffusion extracellular to periplasm | (R)-Pantothenate [extracellular space] ⇌ (R)-Pantothenate [periplasm] | several | - | - | -
PNTOt4pp: Pantothenate sodium symporter, periplasmatic | Sodium [periplasm] + (R)-Pantothenate [periplasm] → Sodium [cytosol] + (R)-Pantothenate [cytosol] | several | - | - | -
PPIt2epp: Diphosphate export via proton symport, periplasmatic | H+ [cytosol] + Diphosphate [cytosol] → H+ [periplasm] + Diphosphate [periplasm] | several | - | - | -
PPItex: Diphosphate diffusion extracellular to periplasm | Diphosphate [extracellular space] ⇌ Diphosphate [periplasm] | several | - | - | -
PRO_Ltex: L-proline diffusion extracellular to periplasm | L-proline [extracellular space] ⇌ L-proline [periplasm] | several | - | - | -
PROPAT4tepp: Transport of Proline via Pat4, periplasmatic | L-proline [periplasm] ⇌ L-proline [cytosol] | several | - | - | -
PROabcpp: L-proline transport via ABC system, periplasmatic | ATP [cytosol] + H2O [cytosol] + L-proline [periplasm] → ADP [cytosol] + H+ [cytosol] + phosphate [cytosol] + L-proline [cytosol] | several | - | - | -
PROt2pp: L proline transport in via proton symport, periplasmatic | H+ [periplasm] + L-proline [periplasm] → H+ [cytosol] + L-proline [cytosol] | several | - | - | -
PROt4pp: Na+/Proline-L Symporter, periplasmatic | Sodium [periplasm] + L-proline [periplasm] → Sodium [cytosol] + L-proline [cytosol] | several | - | - | -
RIBFLVtex: Riboflavin diffusion extracellular to periplasm | Riboflavin [extracellular space] ⇌ Riboflavin [periplasm] | several | - | - | -
RIBFLVt2rpp: riboflavin transport in via proton symport reversible, periplasmatic | H+ [periplasm] + Riboflavin [periplasm] ⇌ H+ [cytosol] + Riboflavin [cytosol] | several | - | - | -
SALCNtex: Salicin diffusion extracellular to periplasm | Salicin [extracellular space] ⇌ Salicin [periplasm] | several | - | - | -
SALCptspp: salicin transport via PEP:Pyr PTS, periplasmatic | Phosphoenolpyruvate [cytosol] + Salicin [periplasm] → Pyruvate [cytosol] + Salicin 6-phosphate [cytosol] | several | - | - | -
SBT_Dtex: D-glucitol diffusion extracellular to periplasm | D-glucitol [extracellular space] ⇌ D-glucitol [periplasm] | several | - | - | -
SBTptspp: D sorbitol transport via PEPPyr PTS, periplasmatic | Phosphoenolpyruvate [cytosol] + D-glucitol [periplasm] → Pyruvate [cytosol] + D-Sorbitol 6-phosphate [cytosol] | several | - | - | -
SER_Dtex: D-serine diffusion extracellular to periplasm | D-serine [extracellular space] ⇌ D-serine [periplasm] | several | - | - | -
DSERt2rpp: d_Serine transport via proton symport, periplasmatic | H+ [periplasm] + D-serine [periplasm] ⇌ H+ [cytosol] + D-serine [cytosol] | several | - | - | -
SER_Ltex: L-serine diffusion extracellular to periplasm | L-serine [extracellular space] ⇌ L-serine [periplasm] | several | - | - | -
SERt2rpp: L-serine reversible transport via proton symport, periplasmatic | H+ [periplasm] + L-serine [periplasm] ⇌ H+ [cytosol] + L-serine [cytosol] | several | - | - | -
SO4tex: sulfate diffusion extracellular to periplasm | sulfate [extracellular space] ⇌ sulfate [periplasm] | several | - | - | -
SO4t2pp: sulfate transport in via proton symport, periplasmatic | H+ [periplasm] + sulfate [periplasm] ⇌ H+ [cytosol] + sulfate [cytosol] | several | - | - | -
SULabcpp: sulfate transport via ABC system, periplasmatic | ATP [cytosol] + H2O [cytosol] + sulfate [periplasm] → ADP [cytosol] + H+ [cytosol] + phosphate [cytosol] + sulfate [cytosol] | several | 3.6.3.25 | - | -
SPMDtex: Spermidine diffusion extracellular to periplasm | Spermidine [extracellular space] ⇌ Spermidine [periplasm] | several | - | - | -
SPMDabcpp: spermidine transport via ABC system, periplasmatic | ATP [cytosol] + H2O [cytosol] + Spermidine [periplasm] → ADP [cytosol] + H+ [cytosol] + phosphate [cytosol] + Spermidine [cytosol] | several | 3.6.3.31 | - | -
SUCCtex: Succinate diffusion extracellular to periplasm | Succinate [extracellular space] ⇌ Succinate [periplasm] | several | - | - | -
SUCCt2_2pp: succinate transport via proton symport (2 H), periplasmatic | 2 H+ [periplasm] + Succinate [periplasm] → 2 H+ [cytosol] + Succinate [cytosol] | several | - | - | -
SUCCtpp: Succinate transport via diffusion, periplasmatic | Succinate [cytosol] ⇌ Succinate [periplasm] | several | - | - | -
SUCRtex: Sucrose diffusion extracellular to periplasm | Sucrose [extracellular space] ⇌ Sucrose [periplasm] | several | - | - | -
SUCptspp: sucrose transport via PEP:Pyr PTS, periplasmatic | Phosphoenolpyruvate [cytosol] + Sucrose [periplasm] → Pyruvate [cytosol] + Sucrose 6-phosphate [cytosol] | several | - | - | -
SULFACtex: sulfoacetate diffusion extracellular to periplasm | sulfoacetate [extracellular space] ⇌ sulfoacetate [periplasm] | several | - | - | -
SULFACabcpp: sulfoacetate transport via ABC system, periplasmatic | ATP [cytosol] + H2O [cytosol] + sulfoacetate [periplasm] → ADP [cytosol] + H+ [cytosol] + phosphate [cytosol] + sulfoacetate [cytosol] | several | - | - | -
TAURtex: Taurine diffusion extracellular to periplasm | Taurine [extracellular space] ⇌ Taurine [periplasm] | several | - | - | -
TAURabcpp: taurine transport via ABC system, periplasmatic | ATP [cytosol] + H2O [cytosol] + Taurine [periplasm] → ADP [cytosol] + H+ [cytosol] + phosphate [cytosol] + Taurine [cytosol] | several | 3.6.3.36 | - | -
THMtex: Thiamin diffusion extracellular to periplasm | Thiamin [extracellular space] ⇌ Thiamin [periplasm] | several | - | - | -
THMt3pp: Thiamine Transport in via Proton Antiport, periplasmatic | H+ [cytosol] + Thiamin [periplasm] ⇌ H+ [periplasm] + Thiamin [cytosol] | several | - | - | -
TREtex: Trehalose diffusion extracellular to periplasm | Trehalose [extracellular space] ⇌ Trehalose [periplasm] | several | - | - | -
TREptspp: trehalose transport via PEP:Pyr PTS, periplasmatic | Phosphoenolpyruvate [cytosol] + Trehalose [periplasm] → Pyruvate [cytosol] + alpha,alpha-Trehalose 6-phosphate [cytosol] | several | 2.7.1.69 | - | -
TRP_Ltex: L-tryptophan diffusion extracellular to periplasm | L-tryptophan [extracellular space] ⇌ L-tryptophan [periplasm] | several | - | - | -
TRPt2rpp: L-tryptophan reversible transport via proton symport, periplasmatic | H+ [periplasm] + L-tryptophan [periplasm] ⇌ H+ [cytosol] + L-tryptophan [cytosol] | several | - | - | -
TSULtex: thiosulfate(2-) diffusion extracellular to periplasm | thiosulfate(2-) [extracellular space] ⇌ thiosulfate(2-) [periplasm] | several | - | - | -
TSULabcpp: thiosulfate transport via ABC system, periplasmatic | ATP [cytosol] + H2O [cytosol] + thiosulfate(2-) [periplasm] → ADP [cytosol] + H+ [cytosol] + phosphate [cytosol] + thiosulfate(2-) [cytosol] | several | 3.6.3.25 | - | -
TTDCAtex: tetradecanoate (n-C14:0) diffusion extracellular to periplasm | tetradecanoate (n-C14:0) [extracellular space] ⇌ tetradecanoate (n-C14:0) [periplasm] | several | - | - | -
TTDCAt2pp: Tetradecanoate transport via proton symport, periplasmatic | H+ [periplasm] + tetradecanoate (n-C14:0) [periplasm] → H+ [cytosol] + tetradecanoate (n-C14:0) [cytosol] | several | - | - | -
TYR_Ltex: L-tyrosine diffusion extracellular to periplasm | L-tyrosine [extracellular space] ⇌ L-tyrosine [periplasm] | several | - | - | -
TYRt2rpp: L-tyrosine reversible transport via proton symport, periplasmatic | H+ [periplasm] + L-tyrosine [periplasm] ⇌ H+ [cytosol] + L-tyrosine [cytosol] | several | - | - | -
URAtex: uracil diffusion extracellular to periplasm | uracil [extracellular space] ⇌ uracil [periplasm] | several | - | - | -
URAt2pp: uracil transport in via proton symport, periplasmatic | H+ [periplasm] + uracil [periplasm] → H+ [cytosol] + uracil [cytosol] | several | - | - | -
VAL_Ltex: L-valine diffusion extracellular to periplasm | L-valine [extracellular space] ⇌ L-valine [periplasm] | several | - | - | -
VALt2rpp: L-valine reversible transport via proton symport, periplasmatic | H+ [periplasm] + L-valine [periplasm] ⇌ H+ [cytosol] + L-valine [cytosol] | several | - | - | -
XANtex: Xanthine diffusion extracellular to periplasm | Xanthine [extracellular space] ⇌ Xanthine [periplasm] | several | - | - | -
XANt2pp: xanthine transport in via proton symport, periplasmatic | H+ [periplasm] + Xanthine [periplasm] → H+ [cytosol] + Xanthine [cytosol] | several | - | - | -